Steroid hormone biosynthesis in Sphingobium chlorophenolicum L-1
Subsystem of Path2Models BMID000000140736, a genome-scale metabolic model of Sphingobium chlorophenolicum L-1. It holds 8 reactions and 7 genes.
The model assigns no subsystems; reactions are grouped by the KEGG pathway of their KEGG reaction, so a group may be only a fragment of its pathway. Arrows are two-way because the pipeline did not curate directions.

reaction | equation | compartment | EC | gene rule | PMID
MNXR5923_i: Pregnanediol:NAD+ oxidoreductase | H(+) + NADH(2-) + 3beta-hydroxy-5beta-pregnan-20-one <-> Pregnanediol + NAD(+) | intracellular | 1.1.1.53 | Sphch_3068 or Sphch_3070 or Sphch_3469 or Sphch_3499 or Sphch_3501 | -
MNXR24679_i: 19-oxoandrostenedione,reduced-flavoprotein:oxygen oxidoreductase (aromatizing, formate-forming) | H2O + an oxidized flavoprotein + estrone + formate <-> a reduced flavoprotein + 3,17-dioxoandrost-4-en-19-al + dioxygen | intracellular | 1.14.14.1 | MetaCyc_GJJA_2048_MONOMER | -
MNXR24682_i: 19-oxotestosterone,reduced-flavoprotein:oxygen oxidoreductase (aromatizing, formate-forming) | H2O + an oxidized flavoprotein + 17beta-estradiol + formate <-> a reduced flavoprotein + 19-oxo-testosterone + dioxygen | intracellular | 1.14.14.1 | MetaCyc_GJJA_2048_MONOMER | -
MNXR38047_i: 19-hydroxyandrostenedione,reduced-flavoprotein:oxygen 19-oxidoreductase | 2 H2O + an oxidized flavoprotein + 3,17-dioxoandrost-4-en-19-al <-> a reduced flavoprotein + dioxygen + 19-hydroxyandrost-4-ene-3,17-dione | intracellular | 1.14.14.1 | MetaCyc_GJJA_2048_MONOMER | -
MNXR24681_i: 19-hydroxytestosterone,reduced-flavoprotein:oxygen 19-oxidoreductase | 2 H2O + an oxidized flavoprotein + 19-oxo-testosterone <-> a reduced flavoprotein + 19-hydroxytestosterone + dioxygen | intracellular | 1.14.14.1 | MetaCyc_GJJA_2048_MONOMER | -
MNXR38046_i: androstenedione,reduced-flavoprotein:oxygen 19-oxidoreductase | H2O + an oxidized flavoprotein + 19-hydroxyandrost-4-ene-3,17-dione <-> a reduced flavoprotein + androstenedione + dioxygen | intracellular | 1.14.14.1 | MetaCyc_GJJA_2048_MONOMER | -
MNXR24680_i: testosterone,reduced-flavoprotein:oxygen 19-oxidoreductase | H2O + an oxidized flavoprotein + 19-hydroxytestosterone <-> a reduced flavoprotein + testosterone + dioxygen | intracellular | 1.14.14.1 | MetaCyc_GJJA_2048_MONOMER | -
MNXR3028_i: Estradiol-17beta:NADP+ 17-oxidoreductase | H(+) + estrone + NADPH <-> 17beta-estradiol + NADP(+) | intracellular | 1.1.1.51, 1.1.1.62 | MetaCyc_GJJA_3372_MONOMER | -